One subsystem of SRR9222406.asm1 (Gibbons-Lab/2021_microbiome_course_data), a genome-scale metabolic model of an organism or community that the file does not name: 29 reactions and 25 genes.
The model file names no subsystems; reactions are grouped by the subsystem or pathway that their identifiers have in BiGG, VMH, KEGG or MetaCyc, so a group may be only a fragment of its pathway.

1. Acireductone dioxygenase, EC 1.13.11.54
   1,2-Dihydroxy-5-(methylthio)pent-1-en-3-one + O2 -> 4-Methylthio-2-oxobutanoate + Formate + H+  (cytosol)

2. Methionine transaminase, EC 2.6.1.5, 2.6.1.57
   4-Methylthio-2-oxobutanoate + L-Glutamate <-> 2-Oxoglutarate + H+ + L-Methionine  (cytosol)
   Genes: k141_47_25

3. Methionine adenosyltransferase, EC 2.5.1.6
   ATP + H2O + L-Methionine -> S-Adenosyl-L-methionine + Phosphate + Diphosphate  (cytosol)
   Genes: k141_478_344 or k141_686_45 or (k141_370_191 and k141_478_344) or (k141_370_191 and k141_686_45)

4. Cytosine 5 methyltransferase, EC 2.1.1.37
   S-Adenosyl-L-methionine + Cytosine <-> 5-Methylcytosine + S-Adenosyl-L-homocysteine + H+  (cytosol)
   Genes: k141_515_6

5. S-adenosylhomocysteine nucleosidase, EC 3.2.2.9
   S-Adenosyl-L-homocysteine + H2O -> Adenine + S-Ribosyl-L-homocysteine  (cytosol)
   Genes: k141_42_17 or k141_691_30

6. S-ribosylhomocysteine cleavage enzyme, EC 4.4.1.21
   S-Ribosyl-L-homocysteine -> 4,5-dihydroxy-2,3-pentanedione + L-Homocysteine  (cytosol)
   Genes: k141_689_9

7. Autoinducer-2 kinase
   ATP + 4,5-dihydroxy-2,3-pentanedione -> ADP + (4S)-4-hydroxy-5-phosphonooxypentane-2,3-dione + H+  (cytosol)

8. Phospho-AI-2 isomerase
   (4S)-4-hydroxy-5-phosphonooxypentane-2,3-dione -> 3-hydroxy-5-phosphonooxypentane-2,4-dione  (cytosol)

9. 3-hydroxy-2,4-pentadione 5-phosphate thiolase
   CoA + 3-hydroxy-5-phosphonooxypentane-2,4-dione -> Acetyl-CoA + Dihydroxyacetone phosphate  (cytosol)
   Genes: k141_694_12

10. Homoserine O trans acetylase, EC 2.3.1.31
   Acetyl-CoA + L-Homoserine -> O Acetyl L homoserine + CoA  (cytosol)
   Genes: k141_331_112 or k141_370_160

11. O acetylhomoserine  thiol  lyase, EC 2.5.1.49
   O Acetyl L homoserine + Methanethiol -> Acetate + H+ + L-Methionine  (cytosol)
   Genes: k141_370_160 or (k141_432_150 and k141_446_137)

12. HCYSS2
   Acetate + H+ + L-Homocysteine + Sulfite + Oxidized thioredoxin -> O Acetyl L homoserine + Reduced thioredoxin + Thiosulfate  (cytosol)
   Genes: k141_370_160

13. O acetylhomoserine  thiol  lyase, EC 2.5.1.49
   O Acetyl L homoserine + Hydrogen sulfide -> Acetate + H+ + L-Homocysteine  (cytosol)
   Genes: k141_370_160 or k141_446_137 or k141_689_6

14. Metb1 (rev), EC 2.5.1.48
   O Acetyl L homoserine + L-Cysteine <-> Acetate + L-Cystathionine + H+  (cytosol)
   Genes: k141_689_5 or k141_689_6

15. Cystathionine g lyase, EC 4.4.1.1
   L-Cystathionine + H2O -> 2-Oxobutanoate + L-Cysteine + Ammonium  (cytosol)
   Genes: k141_689_5 or k141_689_6

16. O-succinylhomoserine lyase (L-cysteine), EC 2.5.1.48
   L-Cysteine + O-Succinyl-L-homoserine -> L-Cystathionine + H+ + Succinate  (cytosol)
   Genes: k141_370_160 or k141_446_137 or k141_689_5 or k141_689_6

17. Cystathionine b-lyase, EC 4.4.1.8
   L-Cystathionine + H2O -> L-Homocysteine + Ammonium + Pyruvate  (cytosol)
   Genes: k141_432_162 or k141_478_17 or k141_689_6

18. Adenosylhomocysteinase, EC 3.3.1.1
   S-Adenosyl-L-homocysteine + H2O <-> Adenosine + L-Homocysteine  (cytosol)
   Genes: k141_42_17 or k141_696_40

19. Cystathionine beta synthase, EC 4.2.1.22
   L-Homocysteine + L-Serine -> L-Cystathionine + H2O  (cytosol)
   Genes: k141_432_150

20. Homocysteine S-methyltransferase, EC 2.1.1.10
   S-Adenosyl-L-methionine + L-Homocysteine -> S-Adenosyl-L-homocysteine + H+ + L-Methionine  (cytosol)
   Genes: k141_182_102 or k141_503_9

21. Methionine g lyase, EC 4.4.1.11
   H2O + L-Methionine -> 2-Oxobutanoate + Methanethiol + Ammonium  (cytosol)
   Genes: k141_370_160 or k141_446_137 or k141_689_6

22. MS_1
   L-Homocysteine + 5 Methyltetrahydropteroyltri L glutamate C25H36N8O12 <-> Tetrahydropteroyltri L glutamate C24H34N8O12 + L-Methionine  (cytosol)
   Genes: k141_509_50

23. Methionine synthase, EC 2.1.1.13
   5-Methyltetrahydrofolate + L-Homocysteine -> H+ + L-Methionine + 5,6,7,8-Tetrahydrofolate  (cytosol)
   Genes: k141_503_9

24. O succinylhomoserine lyase  H2S, EC 2.5.1.-, 2.5.1.48
   Hydrogen sulfide + O-Succinyl-L-homoserine <-> L-Homocysteine + Succinate + H+  (cytosol)
   Genes: k141_370_160 or k141_689_5

25. O-succinylhomoserine lyase (H2S), EC 2.5.1.-, 2.5.1.48
   Hydrogen sulfide + O-Succinyl-L-homoserine <-> H+ + L-Homocysteine + Succinate  (cytosol)
   Genes: k141_370_160 or k141_446_137 or k141_689_6

26. L-methionine-S-oxide reductase, EC 1.8.4.13, 1.8.4.14
   L-Methionine Sulfoxide + Reduced thioredoxin -> H2O + L-Methionine + Oxidized thioredoxin  (cytosol)
   Genes: k141_317_34 or k141_394_96 or k141_823_35 or (k141_317_34 and k141_394_96) or (k141_394_96 and k141_823_35) or (k141_394_96 and k141_842_38)

27. L-methionine-R-sulfoxide reductase, EC 1.8.4.14
   L-methionine-R-sulfoxide + Reduced thioredoxin -> H2O + L-Methionine + Oxidized thioredoxin  (cytosol)
   Genes: k141_394_96 or k141_823_35 or (k141_394_96 and k141_823_35) or (k141_394_96 and k141_842_38)

28. Homoserine O-succinyltransferase, EC 2.3.1.46
   L-Homoserine + Succinyl-CoA -> CoA + O-Succinyl-L-homoserine  (cytosol)
   Genes: k141_331_112

29. O succinylhomoserine lyase  elimination   reversible, EC 2.5.1.48, 4.2.99.9
   H2O + O-Succinyl-L-homoserine -> 2-Oxobutanoate + H+ + Ammonium + Succinate  (cytosol)
   Genes: k141_689_5 or k141_689_6

Subsystem: Methionine Metabolism